Glycine, serine and threonine metabolism in Prochlorococcus marinus subsp. pastoris str. CCMP1986
Subsystem of KBase model GCF_000011465.1, a genome-scale metabolic model of Prochlorococcus marinus subsp. pastoris str. CCMP1986. It holds 16 reactions and 16 genes.
The model file names no subsystems; reactions are grouped by the subsystem or pathway that their identifiers have in BiGG, VMH, KEGG or MetaCyc, so a group may be only a fragment of its pathway.

1. ATP:L-aspartate 4-phosphotransferase (rxn00337_c0), EC 2.7.2.4
   ATP + L-Aspartate ⇌ ADP + 4-Phospho-L-aspartate  (cytosol)
   Genes: TX50_RS08810

2. L-Aspartate-4-semialdehyde:NADP+ oxidoreductase (phosphorylating) (rxn01643_c0), EC 1.2.1.11
   NADPH + H+ + 4-Phospho-L-aspartate → NADP + Phosphate + L-Aspartate4-semialdehyde  (cytosol)
   Genes: TX50_RS08840

3. L-Homoserine:NAD+ oxidoreductase (rxn01301_c0), EC 1.1.1.3
   NAD + L-Homoserine ⇌ NADH + H+ + L-Aspartate4-semialdehyde  (cytosol)
   Genes: TX50_RS05650

4. L-Homoserine:NADP+ oxidoreductase (rxn01302_c0), EC 1.1.1.3
   NADP + L-Homoserine ⇌ NADPH + H+ + L-Aspartate4-semialdehyde  (cytosol)
   Genes: TX50_RS05650

5. glycine:oxygen oxidoreductase (deaminating) (rxn00269_c0), EC 1.4.3.19, 1.4.3.2, 1.4.3.3
   H2O + O2 + Glycine ⇌ NH3 + H2O2 + Glyoxalate  (cytosol)
   Genes: TX50_RS00250

6. ATP:L-homoserine O-phosphotransferase (rxn01300_c0), EC 2.7.1.39
   ATP + L-Homoserine ⇌ ADP + H+ + O-Phospho-L-homoserine  (cytosol)
   Genes: TX50_RS03170

7. O-phospho-L-homoserine phosphate-lyase (adding water;L-threonine-forming) (rxn01069_c0), EC 4.2.3.1, 4.2.99.2
   H2O + O-Phospho-L-homoserine → Phosphate + L-Threonine  (cytosol)
   Genes: TX50_RS09160

8. L-threonine ammonia-lyase (2-oxobutanoate-forming) (rxn00737_c0), EC 4.3.1.19
   L-Threonine → NH3 + 2-Oxobutyrate  (cytosol)
   Genes: TX50_RS04850

9. 3-Phospho-D-glycerate:NAD+ 2-oxidoreductase (rxn01101_c0), EC 1.1.1.95
   NAD + 3-Phosphoglycerate ⇌ NADH + H+ + 3-Phosphonooxypyruvate  (cytosol)
   Genes: TX50_RS07260

10. D-Glycerate:NADP+ 2-oxidoreductase (rxn01013_c0), EC 1.1.1.79, 1.1.1.81
   NADP + Glycerate → NADPH + H+ + Hydroxypyruvate  (cytosol)

11. L-Serine:pyruvate aminotransferase (rxn00422_c0), EC 2.6.1.51
   Pyruvate + L-Serine ⇌ L-Alanine + Hydroxypyruvate  (cytosol)
   Genes: TX50_RS04905

12. dihydrolipoylprotein:NAD+ oxidoreductase (rxn06493_c0), EC 1.8.1.4
   NAD + Dihydrolipolprotein ⇌ NADH + H+ + Lipoylprotein  (cytosol)
   Genes: TX50_RS06960 or (TX50_RS08910 and TX50_RS08915) or TX50_RS08915

13. glycine:lipoylprotein oxidoreductase (decarboxylating and acceptor-aminomethylating) (rxn06377_c0), EC 1.4.4.2
   Glycine + H+ + Lipoylprotein → CO2 + S-Aminomethyldihydrolipoylprotein  (cytosol)
   Genes: TX50_RS08910

14. S-aminomethyldihydrolipoylprotein:(6S)-tetrahydrofolate aminomethyltransferase (ammonia-forming) (rxn06600_c0), EC 2.1.2.10
   Tetrahydrofolate + S-Aminomethyldihydrolipoylprotein → NH3 + 5-10-Methylenetetrahydrofolate + Dihydrolipolprotein  (cytosol)
   Genes: TX50_RS09010 and TX50_RS08915

15. 5,10-Methylenetetrahydrofolate:glycine hydroxymethyltransferase (rxn00692_c0), EC 2.1.2.1
   H2O + Glycine + 5-10-Methylenetetrahydrofolate ⇌ L-Serine + Tetrahydrofolate  (cytosol)
   Genes: TX50_RS01335

16. L-serine hydro-lyase [adding 1-C-(indol-3-yl)glycerol 3-phosphate; L-tryptophan and glyceraldehyde-3-phosphate-forming] (rxn01964_c0), EC 4.2.1.20
   L-Serine + Indoleglycerol phosphate → H2O + L-Tryptophan + Glyceraldehyde3-phosphate  (cytosol)
   Genes: TX50_RS00855 and TX50_RS03055